One subsystem of Path2Models BMID000000141198, a genome-scale metabolic model of Corynebacterium aurimucosum (strain ATCC 700975 / DSM 44827 / CN-1): 7 reactions and 11 genes.
The model assigns no subsystems; reactions are grouped by the KEGG pathway of their KEGG reaction, so a group may be only a fragment of its pathway. Arrows are two-way because the pipeline did not curate directions.

reaction | equation | compartment | EC | gene rule | PMID
6-phospho-D-gluconate:NADP+ 2-oxidoreductase (decarboxylating) | CO(2) + D-ribulose 5-phosphate(2-) + NADPH ⇌ 6-phosphonatooxy-D-gluconate + NADP(+) | intracellular | 1.1.1.-, 1.1.1.44 | gndA [cauri_1296] or MetaCyc_GMCS_1457_MONOMER or MetaCyc_GMCS_200_MONOMER | -
D-glucose-6-phosphate:NADP+ 1-oxidoreductase | H(+) + 6-O-phosphono-D-glucono-1,5-lactone + NADPH ⇌ NADP(+) + beta-D-glucose 6-phosphate(2-) | intracellular | 1.1.1.49 | zwf [cauri_1206] or MetaCyc_GMCS_263_MONOMER | -
Isocitrate:NADP+ oxidoreductase (decarboxylating) | CO(2) + 2-oxoglutarate + NADPH ⇌ NADP(+) + isocitrate(3-) | intracellular | 1.1.1.42 | CAURI_RS02815 [cauri_0526] | -
glutathione:NADP+ oxidoreductase | H(+) + glutathione disulfide(2-) + NADPH ⇌ NADP(+) + 2 glutathione | intracellular | 1.6.4.2, 1.8.1.7 | mtr [cauri_1543] or MetaCyc_GMCS_507_MONOMER | -
R04951 | H2O + R-S-Cysteinylglycine ⇌ S-alkyl-L-cysteine + glycine | intracellular | 3.4.11.1, 3.4.11.2, 3.4.11.23, 3.4.13.- | pepN [cauri_2032] or pepN [cauri_2528] or CAURI_RS08885 [cauri_1707] | -
L-cysteinylglycine dipeptidase | H2O + L-cysteinylglycine ⇌ glycine + L-cysteine zwitterion | intracellular | 3.4.11.1, 3.4.11.2, 3.4.11.23, 3.4.13.-, 3.4.13.18, 3.4.13.3 | pepN [cauri_2032] or pepN [cauri_2528] or CAURI_RS08885 [cauri_1707] | -
S-adenosylmethioninamine:putrescine 3-aminopropyltransferase | H(+) + spermidine(3+) + 5'-S-methyl-5'-thioadenosine ⇌ putrescine + S-adenosylmethioninaminium | intracellular | 2.5.1.16 | MetaCyc_GMCS_780_MONOMER | -

Subsystem: Glutathione metabolism